One subsystem of Path2Models BMID000000140262, a genome-scale metabolic model of Corynebacterium pseudotuberculosis 3/99-5: 17 reactions and 22 genes.
The model assigns no subsystems; reactions are grouped by the KEGG pathway of their KEGG reaction, so a group may be only a fragment of its pathway. Arrows are two-way because the pipeline did not curate directions.

1. sn-Glycero-3-phosphoethanolamine glycerophosphohydrolase, EC 3.1.4.2, 3.1.4.46
   H2O + sn-glycero-3-phosphoethanolamine zwitterion <=> H(+) + ethanolamine + sn-glycerol 3-phosphate(2-)  (intracellular)
   Genes: Cp3995_2021 or Cp3995_2046

2. sn-Glycerol-3-phosphate:NAD+ 2-oxidoreductase, EC 1.1.1.261, 1.1.1.8, 1.1.1.94
   H(+) + NADH(2-) + glycerone phosphate <=> sn-glycerol 3-phosphate(2-) + NAD(+)  (intracellular)
   Genes: Cp3995_0928

3. sn-Glycerol-3-phosphate:NADP+ 2-oxidoreductase, EC 1.1.1.261, 1.1.1.94
   H(+) + NADPH + glycerone phosphate <=> NADP(+) + sn-glycerol 3-phosphate(2-)  (intracellular)
   Genes: Cp3995_0928 or MetaCyc_GJTM_955_MONOMER or MetaCyc_GJTM_1976_MONOMER

4. sn-Glycerol-3-phosphate:(acceptor) 2-oxidoreductase, EC 1.1.5.3, 1.1.99.5
   H(+) + sn-glycerol 3-phosphate(2-) + FAD <=> H(+) + FADH2 + glycerone phosphate  (intracellular)
   Genes: Cp3995_1919

5. sn-Glycero-3-phosphocholine glycerophosphohydrolase, EC 3.1.4.2, 3.1.4.46
   H2O + L-alpha-glycerophosphocholine <=> H(+) + sn-glycerol 3-phosphate(2-) + choline  (intracellular)
   Genes: Cp3995_2021 or Cp3995_2046

6. Phosphatidylcholine phosphatidohydrolase, EC 3.1.4.4
   H(+) + a 1,2-diacylglycerol-3-phosphate + choline <=> a 1,2-diacyl-sn-glycero-3-phosphocholine + H2O  (intracellular)
   Genes: MetaCyc_GJTM_29_MONOMER

7. CDP-diacylglycerol:sn-glycerol-3-phosphate 3-phosphatidyltransferase, EC 2.7.8.5
   H(+) + CMP + 3-(3-sn-phosphatidyl)-sn-glycerol 1-phosphate <=> a CDP-diacylglycerol + sn-glycerol 3-phosphate(2-)  (intracellular)
   Genes: Cp3995_1211 or Cp3995_1289 or MetaCyc_GJTM_1327_MONOMER

8. CTP:phosphatidate cytidyltransferase, EC 2.7.7.41
   H(+) + diphosphate(3-) + a CDP-diacylglycerol <=> H(+) + a 1,2-diacylglycerol-3-phosphate + CTP(3-)  (intracellular)
   Genes: Cp3995_1342 or MetaCyc_GJTM_1380_MONOMER

9. acyl-CoA:1-acyl-sn-glycerol-3-phosphate 2-O-acyltransferase, EC 2.3.1.51
   a 1,2-diacylglycerol-3-phosphate + CoA <=> 1-acyl-sn-glycerol 3-phosphate + acyl-CoA  (intracellular)
   Genes: Cp3995_1454 or MetaCyc_GJTM_1492_MONOMER

10. acyl-CoA:sn-glycerol-3-phosphate 1-O-acyltransferase, EC 2.3.1.15
   CoA + 1-acyl-sn-glycerol 3-phosphate <=> acyl-CoA + sn-glycerol 3-phosphate(2-)  (intracellular)

11. CDP-diacylglycerol:phosphatidylglycerol 3-phosphatidyltransferase, EC 2.7.8.-, 2.7.8.5
   H(+) + CMP + a cardiolipin <=> a CDP-diacylglycerol + sn-glycerol 3-phosphate(2-)  (intracellular)
   Genes: Cp3995_1876 or MetaCyc_GJTM_1933_MONOMER

12. CDP-diacylglycerol:myo-inositol 3-phosphatidyltransferase, EC 2.7.8.11
   H(+) + CMP + a 1-phosphatidyl-1D-myo-inositol <=> myo-inositol + a CDP-diacylglycerol  (intracellular)
   Genes: MetaCyc_GJTM_1244_MONOMER

13. R07390, EC 2.7.8.-
   alditol + a cardiolipin <=> 2 sn-glycerol 3-phosphate(2-)  (intracellular)
   Genes: Cp3995_1876 or MetaCyc_GJTM_1933_MONOMER

14. Phosphatidylglycerophosphate phosphohydrolase, EC 3.1.3.27
   H2O + 3-(3-sn-phosphatidyl)-sn-glycerol 1-phosphate <=> sn-glycerol 3-phosphate(2-) + phosphate  (intracellular)
   Genes: MetaCyc_GJTM_122_MONOMER

15. ATP:1,2-diacylglycerol 3-phosphotransferase, EC 2.7.1.107
   H(+) + a 1,2-diacylglycerol-3-phosphate + ADP <=> ATP + 1,2-diacyl-sn-glycerol  (intracellular)
   Genes: MetaCyc_GJTM_1821_MONOMER

16. 1,2-diacyl-sn-glycerol 3-phosphate phosphohydrolase, EC 3.1.3.4, 3.1.3.81
   1,2-diacyl-sn-glycerol + phosphate <=> a 1,2-diacylglycerol-3-phosphate + H2O  (intracellular)
   Genes: MetaCyc_GJTM_2074_MONOMER or MetaCyc_GJTM_2077_MONOMER

17. R02744, EC 3.1.1.5
   H2O + 2-acylglycerophosphocholine <=> H(+) + L-alpha-glycerophosphocholine + fatty acid anion  (intracellular)
   Genes: MetaCyc_GJTM_1366_MONOMER

Genes: Cp3995_1454, MetaCyc_GJTM_1492_MONOMER, Cp3995_2021, Cp3995_2046, Cp3995_0928, MetaCyc_GJTM_955_MONOMER, MetaCyc_GJTM_1976_MONOMER, Cp3995_1919, Cp3995_1342, MetaCyc_GJTM_1380_MONOMER, Cp3995_1211, Cp3995_1289, MetaCyc_GJTM_1327_MONOMER, Cp3995_1876, MetaCyc_GJTM_1933_MONOMER, MetaCyc_GJTM_122_MONOMER, MetaCyc_GJTM_29_MONOMER, MetaCyc_GJTM_1821_MONOMER, MetaCyc_GJTM_1366_MONOMER, MetaCyc_GJTM_2074_MONOMER, MetaCyc_GJTM_2077_MONOMER, MetaCyc_GJTM_1244_MONOMER

Subsystem: Glycerophospholipid metabolism